Latilactobacillus_sakei_ELA214064__testmultiplegenomes_RAST_fbamodel_SEED_model (TheMEMOLab/SalmonMicrobialGenomeAtlas_SMGA): Lipopolysaccharide biosynthesis
Organism: Latilactobacillus sakei
16 reactions and 2 genes.
The model file names no subsystems; reactions are grouped by the subsystem or pathway that their identifiers have in BiGG, VMH, KEGG or MetaCyc, so a group may be only a fragment of its pathway.

- UDP-N-acetylglucosamine + H+ + HMA => UDP-3-O-(beta-hydroxymyristoyl)-N-acetylglucosamine + ACP in the cytosol_0. 3 Hydroxytetradecanoly acyl carrier protein UDP N acetyl glucosamine 3 O 3 hydroxytetradecanoyltransferase (EC 2.3.1.129), encoded by Latilactobacillus_sakei_ELA214064__testmultiplegenomes.RAST.CDS.1816 or Latilactobacillus_sakei_ELA214064__testmultiplegenomes.RAST.CDS.930.
- UDP-3-O-(beta-hydroxymyristoyl)-N-acetylglucosamine + H2O => UDP-3-O-(beta-hydroxymyristoyl)-D-glucosamine + Acetate in the cytosol_0. UDP 3 O 3R 3 hydroxymyristoyl N acetylglucosamine amidohydrolase (EC 3.5.1.108), encoded by unknown gene.
- HMA + UDP-3-O-(beta-hydroxymyristoyl)-D-glucosamine => UDP-2,3-bis(3-hydroxytetradecanoyl)glucosamine + ACP in the cytosol_0. 3R 3 hydroxymyristoyl acyl carrier protein UDP 3 O 3R 3 hydroxymyristoyl alpha D glucosamine N acetyltransferase (EC 2.3.1.191), encoded by unknown gene.
- UDP-2,3-bis(3-hydroxytetradecanoyl)glucosamine + H2O => UMP + 2 H+ + Lipid X in the cytosol_0. UDP 2 3 bis3R 3 hydroxymyristoyl alpha D glucosamine 2 3 bis3R 3 hydroxymyristoyl beta D glucosaminyl 1 phosphate phosphohydrolase (EC 3.6.1.54), encoded by unknown gene.
- UDP-2,3-bis(3-hydroxytetradecanoyl)glucosamine + Lipid X => Lipid A disaccharide + UDP in the cytosol_0. UDP 2 3 bis3 hydroxytetradecanoylglucosamine 2 3 bis 3 hydroxytetradecanoyl alpha D glucosaminyl 1 phosphate 2 3 bis3 hydroxytetradecanoyl glucosaminyltransferase (EC 2.4.1.182), encoded by unknown gene.
- ATP + Lipid A disaccharide => Lipid IV(A) + H+ + ADP in the cytosol_0. ATP 2 3 2 3 tetrakis3 hydroxytetradecanoyl D glucosaminyl beta D 1 6 glucosaminyl alpha phosphate 4 O phosphotransferase (EC 2.7.1.130), encoded by unknown gene.
- CMP-KDO + Lipid IV(A) => H+ + CMP + KDO-lipid IV(A) in the cytosol_0. CMP 3 deoxy D manno oct 2 ulosonate lipid IVA 3 deoxy D manno oct 2 ulosonate transferase (EC 2.4.99.12), encoded by unknown gene.
- KDO-lipid IV(A) + CMP-KDO => kdo2-lipid iva + CMP + H+ in the cytosol_0. CMP 3 deoxy D manno oct 2 ulosonate KDO lipid IVA 3 deoxy D manno oct 2 ulosonate transferase (EC 2.4.99.13), encoded by unknown gene.
- kdo2-lipid iva + Dodecanoyl-ACP => ACP + Lauroyl-KDO2-lipid IV(A) in the cytosol_0. Endotoxin Synthesis (lauroyl transferase) (EC 2.3.1.-, 2.3.1.241), encoded by unknown gene.
- Lauroyl-KDO2-lipid IV(A) + Myristoyl-ACP => ACP + kdo2-lipid a in the cytosol_0. Endotoxin Synthesis (myristoyl transferase) (EC 2.3.1.-), encoded by unknown gene.
- Sedoheptulose7-phosphate => D-Glycero-D-manno-heptose7-phosphate in the cytosol_0. D glycero beta D manno heptose 7 phosphate aldose ketose isomerase (EC 5.3.1.28), encoded by unknown gene.
- D-Glycero-D-manno-heptose7-phosphate + ATP => D-Glycero-D-manno-heptose1-7-bisphosphate + ADP + H+ in the cytosol_0. ATP D glycero beta D manno heptose 7 phosphate 1 phosphotransferase (EC 2.7.1.167), encoded by unknown gene.
- H2O + D-Glycero-D-manno-heptose1-7-bisphosphate => Phosphate + D-Glycero-D-manno-heptose1-phosphate in the cytosol_0. D glycero beta D manno heptose 1 7 bisphosphate 7 phosphohydrolase (EC 3.1.3.82), encoded by unknown gene.
- D-Glycero-D-manno-heptose1-phosphate + ATP => PPi + ADP-D-glycero-D-manno-heptose in the cytosol_0. ATP D glycero beta D manno heptose 1 phosphate adenylyltransferase (EC 2.7.7.70), encoded by unknown gene.
- ADP-D-glycero-D-manno-heptose => ADP-L-glycero-D-manno-heptose in the cytosol_0. ADP-D-glycero-D-manno-heptose 6-epimerase (EC 5.1.3.20), encoded by unknown gene.
- KDO + CTP => PPi + CMP-KDO + H+ in the cytosol_0. CTP:3-deoxy-D-manno-octulosonate cytidylyltransferase (EC 2.7.7.38), encoded by unknown gene.